PlantCoreMetabolism v1.3.0 (ljs1002/Cannell-et-al-Marchantia-carbon-conversion-efficiency): oxidative ethanol degradation III
Organism: an organism or community that the file does not name
5 reactions.

- NAD + H2O + Acetaldehyde → 2 H+ + NADH + Acetate in the mitochondrion. RXN66-3:NIL (EC 1.2.1.3), no gene assigned.
- CO-A + 0.9 ATP + Acetate + 0.1 aATP → 0.45 bPPI + 0.55 H+ + AMP + ACETYL-COA + 0.55 PPi in the plastid. ACETATE--COA-LIGASE-RXN:acetate--CoA ligase (EC 6.2.1.1), no gene assigned.
- CO-A + Acetate + 0.65 ATP + 0.35 aATP → ACETYL-COA + AMP + 0.35 aPPI + 0.65 PPi in the peroxisome. ACETATE--COA-LIGASE-RXN:acetate--CoA ligase (EC 6.2.1.1), no gene assigned.
- HYDROGEN-PEROXIDE + Ethanol → 2 H2O + Acetaldehyde in the cytoplasm. RXN66-1:NIL (EC 1.11.1.6), no gene assigned.
- NAD + H2O + Acetaldehyde → 2 H+ + Acetate + NADH in the cytoplasm. RXN66-3:NIL (EC 1.2.1.3), no gene assigned.